m9-EX_glc_e7.44-EX_h2o2_e0.5-oxidative_stress_7minContext_Model (extrevaro/e-merlin): Aromatic Compounds Degradation, B Ketoadipate pathway
Organism: Pseudomonas putida KT2440
16 reactions and 22 genes.
The model file names no subsystems; reactions are grouped by the subsystem or pathway that their identifiers have in BiGG, VMH, KEGG or MetaCyc, so a group may be only a fragment of its pathway.

1. Enoyl CoA hydratasealdolase
   Caffeoyl-CoA + H2O => 3,4-dihydroxybenzaldehyde + Acetyl-CoA  (cytosol)
   Genes: PP_3358

2. Vanillin NAD oxidoreductase  34dhbald
   3,4-dihydroxybenzaldehyde + H2O + NAD+ => 3,4-Dihydroxybenzoate + 2 H+ + NADH  (cytosol)
   Genes: PP_3357

3. Dehydroshikimate dehydratase, EC 4.2.1.118
   3-Dehydroshikimate => 3,4-Dihydroxybenzoate + H2O  (cytosol)
   Genes: PP_2554

4. Enoyl coa hydratasealdolase, EC 4.1.2.41
   Feruloyl-CoA + H2O => Acetyl-CoA + Vanillin  (cytosol)
   Genes: PP_3358

5. VanillinNAD oxidoreductase, EC 1.2.1.67
   H2O + NAD+ + Vanillin => 2 H+ + NADH + Vanillate  (cytosol)
   Genes: PP_3357

6. Vanillateoxygen oxidoreductase  demethylating, EC 1.14.13.82
   H+ + O2 + NADH + Vanillate => 3,4-Dihydroxybenzoate + Formaldehyde + H2O + NAD+  (cytosol)
   Genes: PP_3736 and PP_3737

7. 3 carboxy cis cis muconate cycloisomerase, EC 5.5.1.2
   Cis,cis-Butadiene-1,2,4-tricarboxylate + H+ => 4-Carboxymuconolactone  (cytosol)
   Genes: PP_1379

8. 4-CARBOXYMUCONOLACTONE-DECARBOXYLASE-RXN, EC 4.1.1.44
   4-Carboxymuconolactone + H+ => 5-Oxo-4,5-dihydrofuran-2-acetate + CO2  (cytosol)
   Genes: PP_1381 or PP_3648

9. Mucolactone isomerase, EC 5.3.3.4
   Mucolactone <=> 5-Oxo-4,5-dihydrofuran-2-acetate  (cytosol)
   Genes: PP_3714

10. Benzoate 1,2-dioxygenase, EC 1.14.12.10
   Benzoate + H+ + O2 + NADH => Cis-1,2-Dihydroxycyclohexa-3,5-diene-1-carboxylate + NAD+  (cytosol)
   Genes: (PP_3161 and PP_3162 and PP_3163) or (pWW0_100 and pWW0_101 and pWW0_102)

11. 1,2-dihydrodihydroxybenzoate dehydrogenase, EC 1.3.1.25
   Cis-1,2-Dihydroxycyclohexa-3,5-diene-1-carboxylate + NAD+ => CO2 + Catechol + NADH  (cytosol)
   Genes: PP_3164 or pWW0_099

12. Catechol 1,2-dioxygenase;, EC 1.13.11.1
   Catechol + O2 => Cis,cis-Muconate + 2 H+  (cytosol)
   Genes: PP_3166 or PP_3713

13. Muconate cycloisomerase, EC 5.5.1.1
   Cis,cis-Muconate + H+ <=> Mucolactone  (cytosol)
   Genes: PP_3715

14. Coniferyl aldehyde dehydrogenase, EC 1.2.1.68
   Coniferyl aldehyde + H2O + NAD+ => Ferulate + 2 H+ + NADH  (cytosol)
   Genes: PP_5120

15. Enoyl CoA hydratasealdolase
   P coumaroyl CoA C30H38N7O18P3S1 + H2O => 4-Hydroxybenzaldehyde + Acetyl-CoA  (cytosol)
   Genes: PP_3358

16. 4 hydroxybenzoate NADPHoxygen oxidoreductase  3 hydroxylating, EC 1.14.13.2, 1.14.13.33
   4-Hydroxybenzoate + H+ + O2 + NADPH => 3,4-Dihydroxybenzoate + H2O + NADP+  (cytosol)
   Genes: PP_3537

Genes: PP_3164, pWW0_099, PP_3358, PP_3166, PP_3713, PP_2554, PP_3715, PP_1379, PP_3714, PP_3357, PP_3736, PP_3737, PP_3161, PP_3162, PP_3163, pWW0_100, pWW0_101, pWW0_102, PP_5120, PP_1381, PP_3648, PP_3537